Path2Models BMID000000141208: Zeatin biosynthesis
Organism: Salmonella heidelberg (strain SL476)
1 reaction and 1 gene.
The model assigns no subsystems; reactions are grouped by the KEGG pathway of their KEGG reaction, so a group may be only a fragment of its pathway. Arrows are two-way because the pipeline did not curate directions.

1. delta2-isopentenyl-diphosphate:tRNA isopentenyltransferase, EC 2.5.1.75, 2.5.1.8
   Dimethylallyl diphosphate + polynucleotide ⇌ diphosphate(3-) + tRNA containing 6-isopentenyladenosine  (intracellular)
   Genes: SeHA_C4778